Amino sugar and nucleotide sugar metabolism in Streptococcus gallolyticus
Subsystem of 315405.105 (emmamglass/ProbioticsAndWomensHealth), a genome-scale metabolic model of Streptococcus gallolyticus. It holds 10 reactions and 11 genes.
The model file names no subsystems; reactions are grouped by the subsystem or pathway that their identifiers have in BiGG, VMH, KEGG or MetaCyc, so a group may be only a fragment of its pathway.
Identifiers like rbar:AWN76_000305 are KEGG genes, often of other species, which seem to stand in for this genome's matching genes.

1. chitobiose N-acetylglucosaminohydrolase, EC 3.2.1.52
   Chitobiose + H2O ⇌ 2 N-Acetyl-beta-D-glucosamine  (cytosol)
   Genes: rbar:AWN76_000305 or fgg:FSB75_00750 or agi:FSB73_02400

2. UDP-N-acetylmuramate:NADP+ oxidoreductase, EC 1.1.1.158, 1.3.1.98
   NADP + UDP-MurNAc ⇌ NADPH + H+ + UDP-N-acetylglucosamine enolpyruvate  (cytosol)
   Genes: sga:GALLO_1228

3. UDP-N-acetylmuramate:NADP+ oxidoreductase, EC 1.1.1.158, 1.3.1.98
   UDP-MurNAc + NAD ⇌ NADH + H+ + UDP-N-acetylglucosamine enolpyruvate  (cytosol)
   Genes: sga:GALLO_1228

4. Phosphoenolpyruvate:Udp-N-Acetyl-D-Glucosamine 1-Carboxyvinyl-Transferase, EC 2.5.1.7
   UDP-N-acetylglucosamine + Phosphoenolpyruvate → UDP-N-acetylglucosamine enolpyruvate + Phosphate  (cytosol)
   Genes: sga:GALLO_0772 or sga:GALLO_0796

5. Phosphoglucosamine Mutase, EC 5.4.2.10
   D-Glucosamine phosphate ⇌ D-Glucosamine1-phosphate  (cytosol)
   Genes: sga:GALLO_1453

6. Glucosamine-1-Phosphate N-Acetyltransferase, EC 2.3.1.157
   Acetyl-CoA + D-Glucosamine1-phosphate → CoA + H+ + N-Acetyl-D-glucosamine1-phosphate  (cytosol)
   Genes: sga:GALLO_1722

7. Udp-N-Acetylglucosamine Diphosphorylase, EC 2.7.7.23
   N-Acetyl-D-glucosamine1-phosphate + UTP ⇌ PPi + UDP-N-acetylglucosamine  (cytosol)
   Genes: sga:GALLO_1722

8. N-Acetyl-D-glucosamine-6-phosphate amidohydrolase, EC 3.5.1.25
   N-Acetyl-D-glucosamine 6-phosphate + H2O ⇌ Acetate + D-Glucosamine phosphate  (cytosol)
   Genes: sga:GALLO_0390

9. Glucosamine-Phosphate N-Acetyltransferase, EC 2.3.1.4
   Acetyl-CoA + D-Glucosamine phosphate → CoA + H+ + N-Acetyl-D-glucosamine 6-phosphate  (cytosol)
   Genes: nbv:T478_0464

10. D-Glucosamine-6-Phosphate Aminohydrolase (Ketol Isomerizing), EC 3.5.99.6
   H2O + D-Glucosamine phosphate ⇌ NH3 + 6-O-phosphonato-beta-D-fructofuranose  (cytosol)
   Genes: sgg:SGGBAA2069_c06180